filtered-Reactions.tbl (DriesClose/Validation-PaRMMoSaHN): phytol degradation
Organism: an organism or community that the file does not name
41 reactions and 7 genes.

1. 2,5-dioxopentanoate:NADP+ 5-oxidoreductase (rxn00196_c0), EC 1.2.1.3, 1.1.1.70
   H2O + NADP + 2,5-Dioxopentanoate <-> 2 H+ + 2-Oxoglutarate + NADPH  (cytosol)
   Genes: OCPOBL_10960 or OCPOBL_13455

2. Ethanol:NAD+ oxidoreductase (rxn00543_c0), EC 1.1.1.1
   NAD + Ethanol <-> H+ + NADH + Acetaldehyde  (cytosol)
   Genes: OCPOBL_06535 or OCPOBL_15640

3. Acetaldehyde:NAD+ oxidoreductase (rxn00506_c0), EC 1.2.1.3, 1.1.1.70
   H2O + NAD + Acetaldehyde -> 2 H+ + NADH + Acetate  (cytosol)
   Genes: OCPOBL_10960 or OCPOBL_13455

4. 3-aminopropanal:NAD+ oxidoreductase (rxn00653_c0), EC 1.2.1.3, 1.1.1.70
   2 H+ + NADH + beta-Alanine <-> H2O + NAD + 3-Aminopropanal  (cytosol)
   Genes: OCPOBL_10960 or OCPOBL_13455

5. Glycerol:NAD+ oxidoreductase (rxn00763_c0), EC 1.1.1.1
   NAD + Glycerol <-> H+ + NADH + D-Glyceraldehyde  (cytosol)
   Genes: OCPOBL_06535 or OCPOBL_15640 or OCPOBL_23490

6. D-Glyceraldehyde:NAD+ oxidoreductase (rxn01286_c0), EC 1.2.1.3, 1.1.1.70
   H2O + NAD + D-Glyceraldehyde -> 2 H+ + NADH + Glycerate  (cytosol)
   Genes: OCPOBL_10960 or OCPOBL_13455

7. 4-Aminobutyraldehyde:NAD+ oxidoreductase (rxn01459_c0), EC 1.2.1.3, 1.1.1.70
   H2O + NADP + 4-Aminobutanal -> 2 H+ + NADPH + GABA  (cytosol)
   Genes: OCPOBL_10960 or OCPOBL_13455

8. Retinol:NAD+ oxidoreductase (rxn01530_c0), EC 1.1.1.1
   NAD + Retinol <-> H+ + NADH + Retinal  (cytosol)
   Genes: OCPOBL_06535 or OCPOBL_15640

9. Propane-1,3-diol:NAD+ 1-oxidoreductase (rxn01710_c0), EC 1.1.1.1
   H+ + NADH + Propanal <-> NAD + Optal  (cytosol)
   Genes: OCPOBL_06535 or OCPOBL_10960 or OCPOBL_14770 or OCPOBL_15640 or OCPOBL_18875

10. 4-aminobutanal:NAD+ 1-oxidoreductase (rxn01851_c0), EC 1.2.1.3, 1.1.1.70
   H2O + NAD + 4-Aminobutanal -> 2 H+ + NADH + GABA  (cytosol)
   Genes: OCPOBL_10960 or OCPOBL_13455

11. Phenylethylalcohol:NAD+ oxidoreductase (rxn01902_c0), EC 1.1.1.1
   NAD + 2-phenylethanol <-> H+ + NADH + alpha-Tolualdehyde  (cytosol)
   Genes: OCPOBL_06535 or OCPOBL_15640

12. Indole-3-acetaldehyde:NAD+ oxidoreductase (rxn01937_c0), EC 1.2.1.3, 1.1.1.70
   H2O + NAD + Indoleacetaldehyde <-> 2 H+ + NADH + Indoleacetate  (cytosol)
   Genes: OCPOBL_10960 or OCPOBL_13455

13. 2-Propyn-1-al:NAD+ oxidoreductase (rxn02106_c0), EC 1.2.1.3, 1.1.1.70
   H2O + NAD + 2-Propyn-1-al <-> 2 H+ + NADH + Propynoate  (cytosol)
   Genes: OCPOBL_10960 or OCPOBL_13455

14. D-Glucuronolactone:NAD+ oxidoreductase (rxn02122_c0), EC 1.2.1.3, 1.1.1.70
   2 H2O + NAD + Glucurone -> 3 H+ + NADH + D-Glucarate  (cytosol)
   Genes: OCPOBL_10960 or OCPOBL_13455

15. 4-Trimethylammoniobutanal:NAD+ 1-oxidoreductase (rxn02350_c0), EC 1.2.1.3, 1.1.1.70
   H2O + NAD + 4-Trimethylammoniobutanal <-> 2 H+ + NADH + gamma-butyrobetaine  (cytosol)
   Genes: OCPOBL_10960 or OCPOBL_13455

16. 3,4-Dihydroxyphenylacetaldehyde:NAD+ oxidoreductase (rxn02364_c0), EC 1.2.1.3, 1.1.1.70
   H2O + NAD + Protocatechuatealdehyde <-> 2 H+ + NADH + Homoprotocatechuate  (cytosol)
   Genes: OCPOBL_10960 or OCPOBL_13455

17. (S)-Methylmalonate semialdehyde:NAD+ oxidoreductase (rxn02729_c0), EC 1.2.1.3, 1.1.1.70
   H2O + NAD + 3-Oxo-2-methylpropanoate <-> 2 H+ + NADH + Methylmalonate  (cytosol)
   Genes: OCPOBL_10960 or OCPOBL_13455

18. Imidazole acetaldehyde:NAD+ oxidoreductase (rxn02853_c0), EC 1.2.1.3, 1.1.1.70
   H2O + NAD + Imidazole acetaldehyde <-> 2 H+ + NADH + 4-Imidazoleacetate  (cytosol)
   Genes: OCPOBL_10960 or OCPOBL_13455

19. 4-Hydroxyphenylethanol:NAD+ oxidoreductase (rxn02996_c0), EC 1.1.1.1
   NAD + Tyrosol <-> H+ + NADH + 4-Hydroxyphenylacetaldehyde  (cytosol)
   Genes: OCPOBL_06535 or OCPOBL_15640

20. rxn03282 (rxn03282_c0), EC 1.1.1.1
   NAD + 5beta-Cholestane-3alpha,7alpha,26-triol <-> H+ + NADH + 3alpha,7alpha-Dihydroxy-5beta-cholestan-26-al  (cytosol)
   Genes: OCPOBL_06535 or OCPOBL_15640

21. 3alpha,7alpha-Dihydroxy-5beta-cholestan-26-al:NAD+ oxidoreductase (rxn03106_c0), EC 1.2.1.3, 1.1.1.70
   H2O + NAD + 3alpha,7alpha-Dihydroxy-5beta-cholestan-26-al <-> 2 H+ + NADH + 3alpha,7alpha-Dihydroxy-5beta-cholestanate  (cytosol)
   Genes: OCPOBL_10960 or OCPOBL_13455

22. 3,4-Dihydroxyphenylethyleneglycol:NAD+ oxidoreductase (rxn03333_c0), EC 1.1.1.1
   NAD + 3,4-Dihydroxyphenylethyleneglycol <-> H+ + NADH + 3,4-Dihydroxymandelaldehyde  (cytosol)
   Genes: OCPOBL_06535 or OCPOBL_15640

23. 3,4-Dihydroxymandelaldehyde:NAD+ oxidoreductase (rxn03335_c0), EC 1.2.1.3, 1.1.1.70
   H2O + NAD + 3,4-Dihydroxymandelaldehyde <-> 2 H+ + NADH + Dihydroxymandelic acid  (cytosol)
   Genes: OCPOBL_10960 or OCPOBL_13455

24. 3-Methoxy-4-hydroxyphenylglycolaldehyde:NAD+ oxidoreductase (rxn03343_c0), EC 1.2.1.3, 1.1.1.70
   H2O + NAD + 3-Methoxy-4-hydroxyphenylglycolaldehyde <-> 2 H+ + NADH + Vanillylmandelic acid  (cytosol)
   Genes: OCPOBL_10960 or OCPOBL_13455

25. 5-Hydroxyindoleacetaldehyde:NAD+ oxidoreductase (rxn03354_c0), EC 1.2.1.3, 1.1.1.70
   H2O + NAD + 5-Hydroxyindoleacetaldehyde <-> 2 H+ + NADH + 5-Hydroxyindoleacetate  (cytosol)
   Genes: OCPOBL_10960 or OCPOBL_13455

26. N4-Acetylaminobutanal:NAD+ oxidoreductase (rxn03423_c0), EC 1.2.1.3, 1.1.1.70
   H2O + NAD + N4-Acetylaminobutanal <-> 2 H+ + NADH + 4-Acetamidobutanoate  (cytosol)
   Genes: OCPOBL_10960 or OCPOBL_13455

27. Chloroacetaldehyde:NAD+ oxidoreductase (rxn03598_c0), EC 1.2.1.3, 1.1.1.70
   H2O + NAD + 2-Chloroethanal <-> 2 H+ + NADH + Chloroacetic acid  (cytosol)
   Genes: OCPOBL_10960 or OCPOBL_13455

28. 3-Methylbutanol:NAD(P) oxidoreductase (rxn03955_c0), EC 1.1.1.1
   NAD + Isoamyl alcohol <-> H+ + NADH + 3-Methylbutanal  (cytosol)
   Genes: OCPOBL_06535 or OCPOBL_15640

29. Aldehyde:NAD+ oxidoreductase (rxn04234_c0), EC 1.2.1.3, 1.1.1.70
   H2O + NAD + Perillaldehyde <-> 2 H+ + NADH + Perillic acid  (cytosol)
   Genes: OCPOBL_10960 or OCPOBL_13455

30. 1-hydroxymethylnaphthalene:NAD+ oxidoreductase (rxn04726_c0), EC 1.1.1.1
   NAD + 1-Naphthalenemethanol <-> H+ + NADH + 1-Naphthaldehyde  (cytosol)
   Genes: OCPOBL_06535 or OCPOBL_15640

31. (2-naphthyl)methanol:NAD+ oxidoreductase (rxn04736_c0), EC 1.1.1.1
   NAD + (2-Naphthyl)methanol <-> H+ + NADH + 2-Naphthaldehyde  (cytosol)
   Genes: OCPOBL_06535 or OCPOBL_15640

32. Trichloroethanol:NAD+ oxidoreductase (rxn04908_c0), EC 1.1.1.1
   H+ + NADH + Chloral hydrate -> H2O + NAD + Trichloroethanol  (cytosol)
   Genes: OCPOBL_06535 or OCPOBL_15640

33. 1-octanal dehydrogenase (NAD+) (rxn09975_c0), EC 1.2.1.3, 1.1.1.70
   H2O + NAD + octanal <-> 2 H+ + NADH + octanoate  (cytosol)
   Genes: OCPOBL_10960 or OCPOBL_13455

34. fatty aldehyde dehydrogenase (rxn19124_c0), EC 1.2.1.3, 1.1.1.70
   H2O + NAD + 1-Octanal <-> 2 H+ + NADH + octanoate  (cytosol)
   Genes: OCPOBL_10960 or OCPOBL_13455

35. alcophosphamide:NAD+ oxidoreductase (rxn11809_c0), EC 1.1.1.1
   H+ + NADH + Aldophosphamide <-> NAD + Alcophosphamide  (cytosol)
   Genes: OCPOBL_06535 or OCPOBL_15640

36. 2-phenyl-1,3-propanediol monocarbamate:NAD+ oxidoreductase (rxn11834_c0), EC 1.1.1.1
   NAD + 2-Phenyl-1,3-propanediol monocarbamate <-> H+ + NADH + 3-Carbamoyl-2-phenylpropionaldehyde  (cytosol)
   Genes: OCPOBL_06535 or OCPOBL_15640

37. 4-hydroxy-5-phenyltetrahydro-1,3-oxazin-2-one:NAD+ oxidoreductase (rxn11838_c0), EC 1.1.1.1
   NAD + 4-Hydroxy-5-phenyltetrahydro-1,3-oxazin-2-one <-> H+ + NADH + 5-Phenyl-1,3-oxazinane-2,4-dione  (cytosol)
   Genes: OCPOBL_06535 or OCPOBL_15640

38. trans-3-Chloro-2-propene-1-ol:NAD+ oxidoreductase (rxn14054_c0), EC 1.1.1.1
   NAD + trans-3-Chloro-2-propene-1-ol <-> H+ + NADH + 3-Chloroallyl aldehyde  (cytosol)
   Genes: OCPOBL_06535 or OCPOBL_15640

39. cis-3-Chloro-2-propene-1-ol:NAD+ oxidoreductase (rxn14089_c0), EC 1.1.1.1
   NAD + cis-3-Chloro-2-propene-1-ol <-> H+ + NADH + cis-3-Chloroallyl aldehyde  (cytosol)
   Genes: OCPOBL_06535 or OCPOBL_15640

40. 3-Butyn-1-al:NAD+ oxidoreductase (rxn33160_c0), EC 1.2.1.3, 1.1.1.70
   H2O + NAD + 3-Butyn-1-al <-> 2 H+ + NADH + 3-Butynoate  (cytosol)
   Genes: OCPOBL_10960 or OCPOBL_13455

41. ALDEHYDE DEHYDROGENASE (rxn38862_c0), EC 1.2.1.3, 1.1.1.70
   H2O + NAD + 2-Oxopropanal -> Pyruvate + 2 H+ + NADH  (cytosol)
   Genes: OCPOBL_10960 or OCPOBL_13455